Lactobacillus rhamnosus strain Lrh42 (Tjmoutinho/Lactobacillus): Pentose phosphate pathway
Organism: Lacticaseibacillus rhamnosus
18 reactions and 26 genes.
The model file names no subsystems; reactions are grouped by the subsystem or pathway that their identifiers have in BiGG, VMH, KEGG or MetaCyc, so a group may be only a fragment of its pathway.

reaction | equation | compartment | EC | gene rule | PMID
rxn01108_c: beta-D-Glucose:NAD+ 1-oxoreductase | NAD + beta-D-Glucose <-> NADH + H+ + Gluconolactone | cytosol | 1.1.1.118, 1.1.1.47 | 47715_._172_._peg_._1671 or 47715_._172_._peg_._1671 | -
rxn01109_c: beta-D-Glucose:NADP+ 1-oxoreductase | NADP + beta-D-Glucose <-> NADPH + H+ + Gluconolactone | cytosol | 1.1.1.119, 1.1.1.47 | 47715_._172_._peg_._1671 or 47715_._172_._peg_._1671 | -
rxn00772_c: ATP:D-ribose 5-phosphotransferase | ATP + D-Ribose <-> ADP + H+ + ribose-5-phosphate | cytosol | 2.7.1.15 | 47715_._172_._peg_._744 | -
rxn00770_c: ATP:D-ribose-5-phosphate diphosphotransferase | ATP + ribose-5-phosphate <-> AMP + H+ + PRPP | cytosol | 2.7.6.1 | 47715_._172_._peg_._2168 or 47715_._172_._peg_._2905 | -
rxn00778_c: D-Ribose 1,5-phosphomutase | Ribose 1-phosphate <-> ribose-5-phosphate | cytosol | 5.4.2.2, 5.4.2.7 | (47715_._172_._peg_._2039 or 47715_._172_._peg_._600) or 47715_._172_._peg_._248 | -
rxn01123_c: ATP:2-dehydro-3-deoxy-D-gluconate 6-phosphotransferase | ATP + 2-keto-3-deoxygluconate <-> ADP + H+ + 2-Keto-3-deoxy-6-phosphogluconate | cytosol | 2.7.1.178, 2.7.1.45 | 47715_._172_._peg_._1471 or 47715_._172_._peg_._752 | -
rxn03884_c: 2-dehydro-3-deoxy-D-gluconate-6-phosphate D-glyceraldehyde-3-phosphate-lyase | 2-Keto-3-deoxy-6-phosphogluconate <-> Pyruvate + Glyceraldehyde3-phosphate | cytosol | 4.1.2.-, 4.1.2.14 | (47715_._172_._peg_._398 or 47715_._172_._peg_._399 or 47715_._172_._peg_._428 or 47715_._172_._peg_._436) and (47715_._172_._peg_._398 or 47715_._172_._peg_._428) | -
rxn01333_c: sedoheptulose-7-phosphate:D-glyceraldehyde-3-phosphate glyceronetransferase | Glyceraldehyde3-phosphate + Sedoheptulose7-phosphate <-> D-fructose-6-phosphate + D-Erythrose4-phosphate | cytosol | 2.2.1.2 | 47715_._172_._peg_._2955 | -
rxn00784_c: 2-deoxy-D-ribose-5-phosphate acetaldehyde-lyase (D-glyceraldehyde-3-phosphate-forming) | deoxyribose-5-phosphate <-> Acetaldehyde + Glyceraldehyde3-phosphate | cytosol | 4.1.2.4 | 47715_._172_._peg_._2420 or 47715_._172_._peg_._601 | -
rxn08647_c: ATP:(R)-glycerate 2-phosphotransferase | ATP + Glycerate <-> ADP + H+ + 2-Phospho-D-glycerate | cytosol | 2.7.1.-, 2.7.1.165, 2.7.1.31 | 47715_._172_._peg_._1553 | -
rxn01986_c: 2-Deoxy-D-ribose 1-phosphate 1,5-phosphomutase | deoxyribose-1-phosphate <-> deoxyribose-5-phosphate | cytosol | 5.4.2.7 | 47715_._172_._peg_._2039 or 47715_._172_._peg_._600 | -
rxn01987_c: Deoxyribokinase | ADP + H+ + deoxyribose-5-phosphate <-> ATP + Thyminose | cytosol | 2.7.1.15 | 47715_._172_._peg_._744 | -
rxn01275_c: ATP:D-Gluconate 6-phosphotransferase | ATP + GLCN <-> ADP + H+ + 6-Phospho-D-gluconate | cytosol | 2.7.1.12 | 47715_._172_._peg_._1269 or 47715_._172_._peg_._1269 | -
rxn01115_c: 6-Phospho-D-gluconate:NADP+ 2-oxidoreductase (decarboxylating) | NADP + 6-Phospho-D-gluconate -> NADPH + CO2 + D-Ribulose5-phosphate | cytosol | 1.1.1.351, 1.1.1.44 | 47715_._172_._peg_._1100 or 47715_._172_._peg_._1270 | -
rxn01116_c: D-Ribulose-5-phosphate 3-epimerase | D-Ribulose5-phosphate <-> D-Xylulose5-phosphate | cytosol | 5.1.3.1 | 47715_._172_._peg_._1039 or (47715_._172_._peg_._1816 or 47715_._172_._peg_._813) | -
rxn01187_c: D-Xylulose 5-phosphate D-glyceraldehyde-3-phosphate-lyase (adding phosphate; acetyl-phosphate-forming) | Phosphate + D-Xylulose5-phosphate -> H2O + Glyceraldehyde3-phosphate + Acetylphosphate | cytosol | 4.1.2.22, 4.1.2.9 | 47715_._172_._peg_._1340 | -
rxn01975_c: beta-D-Glucose-6-phosphate:NADP+ 1-oxoreductase | NADP + beta-D-Glucose 6-phosphate <-> NADPH + H+ + 6-phospho-D-glucono-1-5-lactone | cytosol | 1.1.1.49 | 47715_._172_._peg_._986 | -
rxn01476_c: 6-Phospho-D-glucono-1,5-lactone lactonohydrolase | H2O + 6-phospho-D-glucono-1-5-lactone -> H+ + 6-Phospho-D-gluconate | cytosol | 3.1.1.31 | 47715_._172_._peg_._2304 | -